AGORA2 Escherichia coli 2862600: Propanoate metabolism
Organism: Escherichia coli 2862600
17 reactions and 31 genes.

1. 2-Hydroxybutyrate:NAD+ Oxidoreductase (2HBO), EC 1.1.1.27
   2-Hydroxybutyrate + NAD+ ⇌ 2-Oxobutanoate + H+ + NADH  (cytosol)
   Genes: EC2862600_RS21125
   Rhea 36374; KEGG R01000; MetaNetX MNXR94796

2. 2-Oxobutanoate formate lyase (OBTFL), EC 2.3.1.54
   2-Oxobutanoate + CoA → Formate + Propanoyl-CoA  (cytosol)
   Genes: (EC2862600_RS23035 or EC2862600_RS18755 or EC2862600_RS05720) or EC2862600_RS18755
   MetaNetX MNXR3938

3. 2-Methylcitrate Synthase (MCITS), EC 2.3.3.5
   H2O + Oxaloacetate + Propanoyl-CoA → 2-methylcitrate(3-) + CoA + H+  (cytosol)
   Genes: (WP_001285928.1 or EC2862600_RS02895) or EC2862600_RS23290
   Rhea 23783; KEGG R00931; MetaNetX MNXR101417

4. 2-methylcitrate dehydratase (MCITD), EC 4.2.1.79
   2-methylcitrate(3-) → (Z)-but-2-ene-1,2,3-tricarboxylate + H2O  (cytosol)
   Genes: EC2862600_RS02900 or WP_001399961.1
   MetaNetX MNXR33677

5. 2-methylisocitrate dehydratase (MICITD), EC 4.2.1.99
   (Z)-but-2-ene-1,2,3-tricarboxylate + H2O → (2S,3R)-3-hydroxybutane-1,2,3-tricarboxylate  (cytosol)

6. methylisocitrate lyase (MCITL2), EC 4.1.3.30
   (2S,3R)-3-hydroxybutane-1,2,3-tricarboxylate ⇌ Pyruvate + Succinate  (cytosol)
   Genes: EC2862600_RS02890 or WP_000052168.1
   MetaNetX MNXR3442

7. Malonyl CoA pyruvate carboxytransferase (MALCOAPYRCT)
   Malonyl-CoA + Pyruvate ⇌ Acetyl-CoA + Oxaloacetate  (cytosol)
   Genes: EC2862600_RS24670
   MetaNetX MNXR14578

8. S 2 Methyl 3 oxopropanoyl CoA pyruvate carboxyltransferase (PYRCT)
   (S)-methylmalonyl-CoA(5-) + Pyruvate ⇌ Oxaloacetate + Propanoyl-CoA  (cytosol)
   Genes: EC2862600_RS24670
   MetaNetX MNXR84576

9. Propanoyl-CoA:acetyl-CoA C-acyltransferase (PPCOACAT)
   choloyl-CoA(4-) + Propanoyl-CoA ⇌ 3alpha,7alpha,12alpha-trihydroxy-24-oxo-5beta-cholestan-26-oyl-CoA(4-) + CoA  (cytosol)
   Genes: EC2862600_RS02940 or WP_001404681.1

10. Phosphate acetyltransferase (PTA2), EC 2.3.1.8
   phosphate + Propanoyl-CoA → CoA + Propanoyl phosphate  (cytosol)
   Genes: EC2862600_RS13505 or WP_000086722.1
   MetaNetX MNXR4501

11. Propionate kinase (PPAKr), EC 2.7.2.1
   ADP + Propanoyl phosphate ⇌ ATP + Propionate  (cytosol)
   Genes: (EC2862600_RS18760 or WP_001400712.1 or EC2862600_RS13500) or (EC2862600_RS18760 or WP_001295545.1) or (EC2862600_RS18760 or WP_001295545.1)
   MetaNetX MNXR4375

12. Acetate Coenzyme A Ligase (ADP-Forming) (ACCOAL), EC 6.2.1.13
   ATP + CoA + Propionate → ADP + phosphate + Propanoyl-CoA  (cytosol)
   Genes: (EC2862600_RS23595 or WP_000078239.1) and (EC2862600_RS02905 or WP_001399962.1)
   MetaNetX MNXR95221

13. Acetyl Coenzyme A Synthase (Propionate) (ACS2), EC 6.2.1.17
   ATP + CoA + Propionate → AMP + Propanoyl-CoA + Diphosphate  (cytosol)
   Genes: EC2862600_RS02905 or WP_001399962.1
   MetaNetX MNXR95222

14. 3-Hydroxypropionate Dehydrogenase (3HPPD), EC 1.1.1.59
   3-hydroxypropionate + NAD+ ⇌ H+ + 3-oxopropanoate + NADH  (cytosol)
   Genes: EC2862600_RS09475
   MetaNetX MNXR161

15. 3-Oxopropanoate:NADP+ oxidoreductase (decarboxylating, CoA-acetylating) (MMSAD5)
   CoA + 3-oxopropanoate + NADP+ ⇌ H+ + Malonyl-CoA + NADPH  (cytosol)
   Genes: WP_000799956.1 or EC2862600_RS20115
   MetaNetX MNXR8994

16. Acetoacetyl Coenzyme A:Acetate Coa-Transferase (AACOAT), EC 6.2.1.16
   Acetoacetate + ATP + CoA → Acetoacetyl-CoA + AMP + Diphosphate  (cytosol)
   Genes: unknown gene and (EC2862600_RS10720 or WP_001295492.1)
   Rhea 16120; KEGG R01357; MetaNetX MNXR95136

17. Methylmalonyl-CoA mutase (MMM2r), EC 5.4.99.2
   Succinyl-CoA ⇌ (R)-methylmalonyl-CoA(5-)  (cytosol)
   Genes: WP_001400970.1 or EC2862600_RS16675
   MetaNetX MNXR3604

Genes: EC2862600_RS21125, EC2862600_RS09475, EC2862600_RS10720, WP_001295492.1, EC2862600_RS23595, WP_000078239.1, EC2862600_RS02905, WP_001399962.1, EC2862600_RS24670, EC2862600_RS02900, WP_001399961.1, EC2862600_RS02890, WP_000052168.1, WP_001285928.1, EC2862600_RS02895, EC2862600_RS23290, WP_001400970.1, EC2862600_RS16675, WP_000799956.1, EC2862600_RS20115, EC2862600_RS23035, EC2862600_RS18755, EC2862600_RS05720, EC2862600_RS18760, WP_001400712.1, EC2862600_RS13500, WP_001295545.1, EC2862600_RS02940, WP_001404681.1, EC2862600_RS13505, WP_000086722.1